Fatty acid degradation in Propionibacterium acnes (strain SK137)
Subsystem of Path2Models BMID000000141751, a genome-scale metabolic model of Propionibacterium acnes (strain SK137). It holds 9 reactions and 6 genes.
The model assigns no subsystems; reactions are grouped by the KEGG pathway of their KEGG reaction, so a group may be only a fragment of its pathway. Arrows are two-way because the pipeline did not curate directions.

1. (S)-3-Hydroxybutanoyl-CoA hydro-lyase (MNXR1863_i), EC 4.2.1.-, 4.2.1.116, 4.2.1.17, 4.2.1.55
   H2O + crotonoyl-CoA(4-) <-> (S)-3-hydroxybutanoyl-CoA(4-)  (intracellular)
   Genes: HMPREF0675_4955 or MetaCyc_GHRZ_1940_MONOMER
   KEGG R03026

2. (S)-Hydroxyhexanoyl-CoA hydro-lyase (MNXR1866_i), EC 4.2.1.-, 4.2.1.17, 4.2.1.74
   H2O + trans-hex-2-enoyl-CoA <-> (S)-3-hydroxyhexanoyl-CoA  (intracellular)
   Genes: HMPREF0675_4955
   KEGG R04749

3. (S)-Hydroxyoctanoyl-CoA hydro-lyase (MNXR1867_i), EC 4.2.1.17, 4.2.1.74
   H2O + trans-oct-2-enoyl-CoA <-> (S)-3-hydroxyoctanoyl-CoA  (intracellular)
   Genes: HMPREF0675_4955
   KEGG R04746

4. (S)-Hydroxydecanoyl-CoA hydro-lyase (MNXR1868_i), EC 4.2.1.17, 4.2.1.74
   H2O + trans-dec-2-enoyl-CoA <-> (S)-3-hydroxydecanoyl-CoA  (intracellular)
   Genes: HMPREF0675_4955 or MetaCyc_GHRZ_1940_MONOMER
   KEGG R04744

5. (S)-3-Hydroxydodecanoyl-CoA hydro-lyase (MNXR1869_i), EC 4.2.1.17, 4.2.1.74
   H2O + trans-dodec-2-enoyl-CoA(4-) <-> (S)-3-hydroxylauroyl-CoA  (intracellular)
   Genes: HMPREF0675_4955
   KEGG R04170

6. primary_alcohol:NAD+ oxidoreductase (MNXR5765_i), EC 1.1.1.1, 1.1.1.71
   H(+) + NADH(2-) + aldehyde <-> NAD(+) + a primary alcohol  (intracellular)
   Genes: HMPREF0675_3591 or MetaCyc_GHRZ_2298_MONOMER
   KEGG R00623, R07326

7. (S)-3-Hydroxytetradecanoyl-CoA hydro-lyase (MNXR1870_i), EC 4.2.1.17, 4.2.1.74
   H2O + trans-tetradec-2-enoyl-CoA <-> (S)-3-hydroxytetradecanoyl-CoA  (intracellular)
   Genes: HMPREF0675_4955
   KEGG R04740

8. (S)-3-Hydroxyhexadecanoyl-CoA hydro-lyase (MNXR1871_i), EC 4.2.1.17, 4.2.1.74
   H2O + (E)-hexadec-2-enoyl-CoA <-> (S)-3-hydroxypalmitoyl-CoA  (intracellular)
   Genes: HMPREF0675_4955
   KEGG R04738

9. Palmitate:CoA ligase (AMP-forming) (MNXR2003_i), EC 6.2.1.12, 6.2.1.3
   diphosphate(3-) + AMP + palmitoyl-CoA <-> palmitate + CoA + ATP  (intracellular)
   Genes: HMPREF0675_4671 or HMPREF0675_5310
   KEGG R01280